Lactobacillus plantarum strain DietG20.2.2_EE (Tjmoutinho/Lactobacillus): Porphyrin and chlorophyll metabolism
Organism: Lactiplantibacillus plantarum
18 reactions and 5 genes.
The model file names no subsystems; reactions are grouped by the subsystem or pathway that their identifiers have in BiGG, VMH, KEGG or MetaCyc, so a group may be only a fragment of its pathway.

1. precorrin-8X methylmutase (rxn04052_c), EC 5.4.1.2, 5.4.99.60
   2 H+ + Cobalt-precorrin 8 <-> Cobyrinate  (cytosol)
   Genes: 1590_._615_._peg_._2740

2. Precorrin 8X 11,12-methylmutase (rxn03512_c), EC 5.4.1.2, 5.4.99.61
   3 H+ + Precorrin 8 <-> Hydrogenobyrinate  (cytosol)
   Genes: 1590_._615_._peg_._2740

3. rxn06887 (rxn06887_c), EC 6.3.5.9
   2 H2O + 2 ATP + 2 L-Glutamine + Hydrogenobyrinate <-> 2 ADP + 2 Phosphate + 2 L-Glutamate + 2 H+ + Hydrogenobyrinate diamide  (cytosol)
   Genes: 1590_._615_._peg_._1626

4. L-Glutamate:tRNA(Glu) ligase (AMP-forming) (rxn06937_c), EC 6.1.1.17, 6.1.1.24
   ATP + L-Glutamate + tRNA-Glu -> PPi + AMP + H+ + L-Glutamyl-tRNA-Glu  (cytosol)
   Genes: 1590_._615_._peg_._2837

5. protoheme ferro-lyase (protoporphyrin-forming) (rxn00224_c), EC 4.99.1.1
   Protoporphyrin + Fe2+ <-> Heme + 2 H+  (cytosol)
   Genes: 1590_._615_._peg_._1711

6. ATP:cobinamide Cobeta-adenosyltransferase (rxn05029_c), EC 2.5.1.17
   ATP + H+ + Cobinamide -> Triphosphate + Adenosyl cobinamide  (cytosol)

7. Adenosyl cobinamide kinase (rxn03536_c), EC 2.7.1.156
   ATP + Adenosyl cobinamide <-> ADP + H+ + Adenosyl cobinamide phosphate  (cytosol)
   Genes: 1590_._615_._peg_._2638

8. rxn04413 (rxn04413_c), EC 2.7.1.156
   GTP + Adenosyl cobinamide <-> GDP + H+ + Adenosyl cobinamide phosphate  (cytosol)
   Genes: 1590_._615_._peg_._2638

9. Adenosyl cobinamide phosphate guanyltransferase (rxn03537_c), EC 2.7.7.62
   GTP + Adenosyl cobinamide phosphate -> PPi + H+ + Adenosylcobinamide-GDP  (cytosol)

10. Adenosylcobalamin 5'-phosphate synthase (rxn03538_c), EC 2.7.8.26
   alpha-Ribazole + Adenosylcobinamide-GDP -> H+ + GMP + Calomide  (cytosol)

11. Nicotinate-nucleotide:dimethylbenzimidazole phospho-D-ribosyltransferase (rxn02897_c), EC 2.4.2.21
   Nicotinate ribonucleotide + Dimethylbenzimidazole -> H+ + Niacin + alpha-Ribazole 5'-phosphate  (cytosol)

12. alpha-ribazole 5-phosphate phosphatase (rxn03150_c), EC 3.1.3.73
   H2O + alpha-Ribazole 5'-phosphate -> Phosphate + alpha-Ribazole  (cytosol)

13. Protoporphyrinogen-IX:oxygen oxidoreductase (rxn02304_c), EC 1.3.3.4
   6 H2O + 2 Protoporphyrin -> 3 O2 + 2 ProtoporphyrinogenIX  (cytosol)

14. Coproporphyrinogen:oxygen oxidoreductase(decarboxylating) (rxn02303_c), EC 1.3.3.3
   2 H2O + 2 CO2 + ProtoporphyrinogenIX -> O2 + 2 H+ + CoproporphyrinogenIII  (cytosol)

15. Uroporphyrinogen-III carboxy-lyase (rxn02288_c), EC 4.1.1.37
   4 CO2 + CoproporphyrinogenIII -> 4 H+ + UroporphyrinogenIII  (cytosol)

16. S-Adenosyl-L-methionine:uroporphyrin-III C-methyltransferase (rxn02287_c), EC 2.1.1.107
   2 S-Adenosyl-L-methionine + UroporphyrinogenIII -> 2 S-Adenosyl-homocysteine + H+ + Precorrin 2  (cytosol)

17. S-Adenosyl-L-methionine:uroporphyrin-III C-methyltransferase (rxn02774_c), EC 1.3.1.76
   NAD + Precorrin 2 -> NADH + 2 H+ + Sirohydrochlorin  (cytosol)

18. S-Adenosyl-L-methionine:uroporphyrin-III C-methyltransferase (rxn02056_c), EC 4.99.1.4
   Sirohydrochlorin + Fe2+ -> 2 H+ + Siroheme  (cytosol)

Genes: 1590_._615_._peg_._1626, 1590_._615_._peg_._2837, 1590_._615_._peg_._2638, 1590_._615_._peg_._2740, 1590_._615_._peg_._1711